Phosphatidylcholine Biosynthesis PC(18:4(6Z,9Z,12Z,15Z)/18:4(6Z,9Z,12Z,15Z)) (SMP0080694, PW081710)

Organism: Bos taurus
Category: Metabolite Pathway / Metabolic
Propagated by homology from SMP0014545

Summary
Phosphatidylcholines (PC) are a class of phospholipids that incorporate a phosphocholine headgroup into a diacylglycerol backbone. They are the most abundant phospholipid in eukaryotic cell membranes and has both structural and signalling roles. In eukaryotes, there exist two phosphatidylcholine biosynthesis pathways: the Kennedy pathway and the methylation pathway. The Kennedy pathway begins with the direct phosphorylation of free choline into phosphocholine followed by conversion into CDP-choline and subsequently phosphatidylcholine. It is the major synthesis route in animals. The methylation pathway involves the 3 successive methylations of phosphatidylethanolamine to form phosphatidylcholine. The first reaction of the Kennedy pathway involves the cytosol-localized enzyme choline/ethanolamine kinase catalyzing the conversion of choline into phosphocholine. Second, choline-phosphate cytidylyltransferase, localized to the endoplasmic reticulum membrane, catalyzes the conversion of phosphocholine to CDP-choline. Last, choline/ethanolaminephosphotransferase catalyzes phosphatidylcholine biosynthesis from CDP-choline. It requires either magnesium or manganese ions as cofactors. A parallel Kennedy pathway forms phosphatidylethanolamine from ethanolamine - the only difference being a different enzyme, ethanolamine-phosphate cytidylyltransferase, catalyzing the second step. Phosphatidylethanolamine is also synthesized from phosphatidylserine in the mitochondrial membrane by phosphatidylserine decarboxylase. Phosphatidylethanolamine funnels into the methylation pathway in which phosphatidylethanolamine N-methyltransferase (PEMT) then catalyzes three sequential N-methylation steps to convert phosphatidylethanolamine to phosphatidylcholine. PEMT uses S-adenosyl-L-methionine as a methyl donor.

Reactions and transport
1. PS(18:4(6Z,9Z,12Z,15Z)/18:4(6Z,9Z,12Z,15Z)) => PE(18:4(6Z,9Z,12Z,15Z)/18:4(6Z,9Z,12Z,15Z)) + Carbon dioxide; enzyme: Phosphatidylserine decarboxylase proenzyme, mitochondrial (PISD)
2. Transport: PE(18:4(6Z,9Z,12Z,15Z)/18:4(6Z,9Z,12Z,15Z)) [Endoplasmic Reticulum Membrane] => PE(18:4(6Z,9Z,12Z,15Z)/18:4(6Z,9Z,12Z,15Z)) [Mitochondrial membrane]
3. Transport: PE(18:4(6Z,9Z,12Z,15Z)/18:4(6Z,9Z,12Z,15Z)) [Mitochondrial Inner Membrane] => PE(18:4(6Z,9Z,12Z,15Z)/18:4(6Z,9Z,12Z,15Z)) [Mitochondrial membrane]
4. PE(18:4(6Z,9Z,12Z,15Z)/18:4(6Z,9Z,12Z,15Z)) + S-Adenosylmethionine => S-Adenosylhomocysteine + PE-NMe(18:4(6Z,9Z,12Z,15Z)/18:4(6Z,9Z,12Z,15Z)); enzyme: Phosphatidylethanolamine N-methyltransferase (PEMT)
5. S-Adenosylmethionine + PE-NMe(18:4(6Z,9Z,12Z,15Z)/18:4(6Z,9Z,12Z,15Z)) => S-Adenosylhomocysteine + PE-NMe2(18:4(6Z,9Z,12Z,15Z)/18:4(6Z,9Z,12Z,15Z)); enzyme: Phosphatidylethanolamine N-methyltransferase (PEMT); EC 2.1.1.71
6. PE-NMe2(18:4(6Z,9Z,12Z,15Z)/18:4(6Z,9Z,12Z,15Z)) + S-Adenosylmethionine => S-Adenosylhomocysteine + PC(18:4(6Z,9Z,12Z,15Z)/18:4(6Z,9Z,12Z,15Z)); enzyme: Phosphatidylethanolamine N-methyltransferase (PEMT); EC 2.1.1.71
7. Transport: PC(18:4(6Z,9Z,12Z,15Z)/18:4(6Z,9Z,12Z,15Z)) [Endoplasmic Reticulum Membrane] => PC(18:4(6Z,9Z,12Z,15Z)/18:4(6Z,9Z,12Z,15Z)) [Mitochondrial membrane]
8. Ethanolamine + Adenosine triphosphate => Adenosine diphosphate + Hydrogen Ion + O-Phosphoethanolamine; enzyme: Choline kinase alpha (CHKA); EC 2.7.1.82
9. Cytidine triphosphate + O-Phosphoethanolamine => CDP-Ethanolamine + Pyrophosphate; enzyme: Ethanolamine-phosphate cytidylyltransferase (PCYT2); EC 2.7.7.14
10. CDP-Ethanolamine + DG(18:4(6Z,9Z,12Z,15Z)/18:4(6Z,9Z,12Z,15Z)/0:0) => Cytidine monophosphate + PE(18:4(6Z,9Z,12Z,15Z)/18:4(6Z,9Z,12Z,15Z)); enzyme: Ethanolaminephosphotransferase 1 (SELENOI)
11. Choline + Adenosine triphosphate => Adenosine diphosphate + Phosphorylcholine; enzyme: Choline kinase alpha (CHKA)
12. Cytidine triphosphate + Phosphorylcholine => CDP-Choline + Pyrophosphate; enzyme: Ethanolamine-phosphate cytidylyltransferase (PCYT2); EC 2.7.7.15
13. DG(18:4(6Z,9Z,12Z,15Z)/18:4(6Z,9Z,12Z,15Z)/0:0) + CDP-Choline => Cytidine monophosphate + Hydrogen Ion + PC(18:4(6Z,9Z,12Z,15Z)/18:4(6Z,9Z,12Z,15Z)); enzyme: Ethanolaminephosphotransferase 1 (SELENOI)

Proteins
Phosphatidylethanolamine N-methyltransferase (PEMT, Q7YRH6); Phosphatidylserine decarboxylase proenzyme, mitochondrial (PISD, Q58DH2); Ethanolamine-phosphate cytidylyltransferase (PCYT2, Q5EA75); Choline kinase alpha (CHKA, F1MI39); Ethanolaminephosphotransferase 1 (SELENOI, Q17QM4)

Metabolites
Adenosine diphosphate; Adenosine triphosphate; CDP-Choline; CDP-Ethanolamine; Carbon dioxide; Choline; Cytidine monophosphate; Cytidine triphosphate; DG(18:4(6Z,9Z,12Z,15Z)/18:4(6Z,9Z,12Z,15Z)/0:0); Ethanolamine; Hydrogen Ion; O-Phosphoethanolamine; PC(18:4(6Z,9Z,12Z,15Z)/18:4(6Z,9Z,12Z,15Z)); PE(18:4(6Z,9Z,12Z,15Z)/18:4(6Z,9Z,12Z,15Z)); PE-NMe(18:4(6Z,9Z,12Z,15Z)/18:4(6Z,9Z,12Z,15Z)); PE-NMe2(18:4(6Z,9Z,12Z,15Z)/18:4(6Z,9Z,12Z,15Z)); PS(18:4(6Z,9Z,12Z,15Z)/18:4(6Z,9Z,12Z,15Z)); Phosphorylcholine; Pyrophosphate; S-Adenosylhomocysteine; S-Adenosylmethionine

References
PMID 16305752, PMID 19393038, PMID 6859873